A KEGG organism pathway
Organism: Cupriavidus sp. EM10 (Prokaryotes > Bacteria > Betaproteobacteria > Cupriavidus)
Derived from the reference map by orthology, which does not show that the pathway is active here.
Only part of this genome's gene assignments is listed here.

## Reaction sequence 1 (genes listed for only part of it)
1) Glycerone phosphate <=> D-Glyceraldehyde 3-phosphate. D-Glyceraldehyde 3-phosphate <=> Glycerone phosphate (R01015, EC 5.3.1.1). Catalysed by triosephosphate isomerase (TIM): tpiA (KLP38_04400).
2) D-Glyceraldehyde 3-phosphate <=> 3-Phospho-D-glyceroyl phosphate. D-Glyceraldehyde 3-phosphate + Orthophosphate + NAD+ <=> 3-Phospho-D-glyceroyl phosphate + NADH + H+ (R01061, EC 1.2.1.12). Catalysed by glyceraldehyde 3-phosphate dehydrogenase (phosphorylating): gap (KLP38_14290).
3) 3-Phospho-D-glyceroyl phosphate <=> 3-Phospho-D-glycerate. Reaction R01512.
4) 3-Phospho-D-glycerate <=> 2-Phospho-D-glycerate. 2-Phospho-D-glycerate <=> 3-Phospho-D-glycerate (R01518, EC 5.4.2.11). Catalysed by 2,3-bisphosphoglycerate-dependent phosphoglycerate mutase: gpmA (KLP38_01355).
5) 2-Phospho-D-glycerate <=> Phosphoenolpyruvate. 2-Phospho-D-glycerate <=> Phosphoenolpyruvate + H2O (R00658, EC 4.2.1.11). Catalysed by enolase 1/2/3: eno (KLP38_05065), eno (KLP38_28670).
6) Phosphoenolpyruvate => Pyruvate. ATP + Pyruvate <=> ADP + Phosphoenolpyruvate (R00200, EC 2.7.1.40). Catalysed by pyruvate kinase: pyk (KLP38_02535), pyk (KLP38_16290).

## Reaction sequence 2
1) D-Fructose 6-phosphate + D-Glyceraldehyde 3-phosphate <=> D-Erythrose 4-phosphate + D-Xylulose 5-phosphate (R01067, EC 2.2.1.1). Catalysed by transketolase: tkt (KLP38_14295).
2) D-Erythrose 4-phosphate + D-Fructose 6-phosphate <=> Sedoheptulose 7-phosphate + D-Glyceraldehyde 3-phosphate. Sedoheptulose 7-phosphate + D-Glyceraldehyde 3-phosphate <=> D-Erythrose 4-phosphate + D-Fructose 6-phosphate (R08575, EC 2.2.1.2). Catalysed by transaldolase: tal (KLP38_10140).
3) Sedoheptulose 7-phosphate + D-Glyceraldehyde 3-phosphate <=> D-Ribose 5-phosphate + D-Xylulose 5-phosphate (R01641, EC 2.2.1.1). Catalysed by transketolase: tkt.
4) D-Xylulose 5-phosphate <=> D-Ribulose 5-phosphate. D-Ribulose 5-phosphate <=> D-Xylulose 5-phosphate (R01529, EC 5.1.3.1). Catalysed by ribulose-phosphate 3-epimerase: rpe (KLP38_14995).
5) D-Ribulose 5-phosphate <=> D-Ribose 5-phosphate. D-Ribose 5-phosphate <=> D-Ribulose 5-phosphate (R01056, EC 5.3.1.6). Catalysed by ribose 5-phosphate isomerase A: rpiA (KLP38_10135).

## Reaction sequence 3
1) 3-Phospho-D-glycerate => 3-Phosphonooxypyruvate. 3-Phospho-D-glycerate + NAD+ <=> 3-Phosphonooxypyruvate + NADH + H+ (R01513, EC 1.1.1.95). Catalysed by D-3-phosphoglycerate dehydrogenase / 2-oxoglutarate reductase: KLP38_05935.
2) 3-Phosphonooxypyruvate => O-Phospho-L-serine. O-Phospho-L-serine + 2-Oxoglutarate <=> 3-Phosphonooxypyruvate + L-Glutamate (R04173, EC 2.6.1.52). Catalysed by phosphoserine aminotransferase: serC (KLP38_03510).
3) O-Phospho-L-serine => L-Serine. O-Phospho-L-serine + H2O <=> L-Serine + Orthophosphate (R00582, EC 3.1.3.3). Catalysed by phosphoserine phosphatase: serB (KLP38_06760).

## Reaction sequence 4 (genes listed for only part of it)
1) Oxaloacetate + Acetyl-CoA <=> Citrate. Citrate + CoA <=> Acetyl-CoA + H2O + Oxaloacetate (R00351, EC 2.3.3.5). Catalysed by 2-methylcitrate synthase: prpC (KLP38_08750).
2) Citrate => Isocitrate. Citrate <=> cis-Aconitate + H2O (R01325, EC 4.2.1.3). Catalysed by aconitate hydratase 2 / 2-methylisocitrate dehydratase: acnB (KLP38_24605); aconitate hydratase A / 2-methylisocitrate dehydratase: acnA (KLP38_11595). Then: Isocitrate <=> cis-Aconitate + H2O (R01900, EC 4.2.1.3). Catalysed by aconitate hydratase 2 / 2-methylisocitrate dehydratase: acnB; aconitate hydratase A / 2-methylisocitrate dehydratase: acnA. Alternatively: Citrate <=> Isocitrate (R01324, EC 4.2.1.3). Catalysed by aconitate hydratase 2 / 2-methylisocitrate dehydratase: acnB; aconitate hydratase A / 2-methylisocitrate dehydratase: acnA.
3) Isocitrate => 2-Oxoglutarate. Reaction R01899 then R00268 or R00267 or R00709.

## Reaction sequence 5 (genes listed for only part of it)
1) CO2 + D-Ribulose 1,5-bisphosphate => 3-Phospho-D-glycerate. Reaction R00024.
2) 3-Phospho-D-glycerate <=> 3-Phospho-D-glyceroyl phosphate. Reaction R01512.
3) 3-Phospho-D-glyceroyl phosphate <=> D-Glyceraldehyde 3-phosphate. Reaction R01061 (gap), as in step 2 of reaction sequence 1.
4) D-Glyceraldehyde 3-phosphate <=> Glycerone phosphate. Reaction R01015 (tpiA), as in step 1 of reaction sequence 1.
5) D-Glyceraldehyde 3-phosphate + Glycerone phosphate <=> D-Fructose 1,6-bisphosphate. D-Fructose 1,6-bisphosphate <=> Glycerone phosphate + D-Glyceraldehyde 3-phosphate (R01068, EC 4.1.2.13). Catalysed by fructose-bisphosphate aldolase, class II: fba (KLP38_02540).
6) D-Fructose 1,6-bisphosphate => D-Fructose 6-phosphate. Reaction R00762.
7) D-Fructose 6-phosphate + D-Glyceraldehyde 3-phosphate <=> D-Erythrose 4-phosphate + D-Xylulose 5-phosphate. Reaction R01067 (tkt), as in step 1 of reaction sequence 2.
8) D-Erythrose 4-phosphate + Glycerone phosphate => Sedoheptulose 1,7-bisphosphate. Sedoheptulose 1,7-bisphosphate <=> Glycerone phosphate + D-Erythrose 4-phosphate (R01829, EC 4.1.2.13). Catalysed by fructose-bisphosphate aldolase, class II: fba.
9) From the product of step 7: D-Erythrose 4-phosphate + D-Fructose 6-phosphate <=> Sedoheptulose 7-phosphate + D-Glyceraldehyde 3-phosphate. Reaction R08575 (tal), as in step 2 of reaction sequence 2.
10) From the product of step 8: Sedoheptulose 1,7-bisphosphate => Sedoheptulose 7-phosphate. Reaction R01845.
11) Sedoheptulose 7-phosphate + D-Glyceraldehyde 3-phosphate <=> D-Ribose 5-phosphate + D-Xylulose 5-phosphate. Reaction R01641 (tkt), as in step 3 of reaction sequence 2.
12) D-Ribose 5-phosphate <=> D-Ribulose 5-phosphate. Reaction R01056 (rpiA), as in step 5 of reaction sequence 2.
13) From the product of step 11: D-Xylulose 5-phosphate <=> D-Ribulose 5-phosphate. Reaction R01529 (rpe), as in step 4 of reaction sequence 2.
14) D-Ribulose 5-phosphate => D-Ribulose 1,5-bisphosphate. Reaction R01523.

## Reaction sequence 6 (genes listed for only part of it)
1) beta-D-Glucose 6-phosphate => D-Glucono-1,5-lactone 6-phosphate. beta-D-Glucose 6-phosphate + NADP+ <=> D-Glucono-1,5-lactone 6-phosphate + NADPH + H+ (R02736, EC 1.1.1.363, 1.1.1.49). Catalysed by glucose-6-phosphate 1-dehydrogenase: zwf (KLP38_22650). Alternatively: beta-D-Glucose 6-phosphate + NAD+ <=> D-Glucono-1,5-lactone 6-phosphate + NADH + H+ (R10907, EC 1.1.1.363). Catalysed by glucose-6-phosphate 1-dehydrogenase: zwf.
2) D-Glucono-1,5-lactone 6-phosphate => 6-Phospho-D-gluconate. Reaction R02035.
3) 6-Phospho-D-gluconate => D-Ribulose 5-phosphate. Reaction R01528 or R10221.
4) D-Ribulose 5-phosphate <=> D-Xylulose 5-phosphate. Reaction R01529 (rpe), as in step 4 of reaction sequence 2.
5) From the product of step 3: D-Ribulose 5-phosphate <=> D-Ribose 5-phosphate. Reaction R01056 (rpiA), as in step 5 of reaction sequence 2.
6) D-Ribose 5-phosphate + D-Xylulose 5-phosphate <=> Sedoheptulose 7-phosphate + D-Glyceraldehyde 3-phosphate. Reaction R01641 (tkt), as in step 3 of reaction sequence 2.
7) Sedoheptulose 7-phosphate + D-Glyceraldehyde 3-phosphate <=> D-Erythrose 4-phosphate + D-Fructose 6-phosphate. Reaction R08575 (tal), as in step 2 of reaction sequence 2.
8) D-Erythrose 4-phosphate + D-Xylulose 5-phosphate <=> D-Fructose 6-phosphate + D-Glyceraldehyde 3-phosphate. Reaction R01067 (tkt), as in step 1 of reaction sequence 2.
9) D-Fructose 6-phosphate <=> alpha-D-Glucose 6-phosphate. Reaction R13199.
10) alpha-D-Glucose 6-phosphate => beta-D-Glucose 6-phosphate. Reaction R02739.

## Reaction sequence 7 (genes listed for only part of it)
1) Glycine + Lipoylprotein <=> [Protein]-S8-aminomethyldihydrolipoyllysine + CO2 (R03425, EC 1.4.4.2). Catalysed by glycine cleavage system P protein (glycine dehydrogenase): gcvP (KLP38_16415).
2) [Protein]-S8-aminomethyldihydrolipoyllysine + Tetrahydrofolate <=> Dihydrolipoylprotein + 5,10-Methylenetetrahydrofolate + Ammonia (R04125, EC 2.1.2.10). Catalysed by glycine cleavage system T protein (aminomethyltransferase): gcvT (KLP38_16405).
3) Dihydrolipoylprotein => Lipoylprotein. Reaction R03815.
4) From the substrate of step 2: Glycine + Tetrahydrofolate => Ammonia + 5,10-Methylenetetrahydrofolate. Glycine + Tetrahydrofolate + NAD+ <=> 5,10-Methylenetetrahydrofolate + Ammonia + CO2 + NADH + H+ (R01221, EC 1.4.1.27). Catalysed by glycine cleavage system P protein (glycine dehydrogenase): gcvP; glycine cleavage system T protein (aminomethyltransferase): gcvT; glycine cleavage system H protein: gcvH (KLP38_16410).

## Further reactions
- Acetyl-CoA => Malonyl-CoA. ATP + Acetyl-CoA + HCO3- <=> ADP + Orthophosphate + Malonyl-CoA (R00742, EC 6.4.1.2). Catalysed by acetyl-CoA carboxylase carboxyl transferase subunit beta: accD (KLP38_11460).
- Succinate <=> Fumarate. Quinone + Succinate <=> Hydroquinone + Fumarate (R02164, EC 1.3.5.1). Catalysed by succinate dehydrogenase cytochrome b subunit: sdhC (KLP38_11570); succinate dehydrogenase membrane anchor subunit: sdhD (KLP38_11565).
- Acetoacetyl-CoA <=> Acetyl-CoA. 2 Acetyl-CoA <=> CoA + Acetoacetyl-CoA (R00238, EC 2.3.1.9). Catalysed by acetyl-CoA C-acetyltransferase: KLP38_00620, KLP38_19885.
- Succinate <=> Succinyl-CoA. ATP + Succinate + CoA <=> ADP + Orthophosphate + Succinyl-CoA (R00405, EC 6.2.1.5). Catalysed by succinyl-CoA synthetase alpha subunit: sucD (KLP38_02425); succinyl-CoA synthetase beta subunit: sucC (KLP38_02420).
- Glyoxylate + L-Glutamate => 2-Oxoglutarate + Glycine. Glycine + 2-Oxoglutarate <=> Glyoxylate + L-Glutamate (R00372, EC 2.6.1.44). Catalysed by alanine-glyoxylate transaminase / serine-glyoxylate transaminase / serine-pyruvate transaminase: KLP38_21965.
- Glyoxylate => Glycine. L-Alanine + Glyoxylate <=> Pyruvate + Glycine (R00369, EC 2.6.1.44). Catalysed by alanine-glyoxylate transaminase / serine-glyoxylate transaminase / serine-pyruvate transaminase: KLP38_21965.
- L-Serine + Glyoxylate <=> Hydroxypyruvate + Glycine (R00588, EC 2.6.1.45). Catalysed by alanine-glyoxylate transaminase / serine-glyoxylate transaminase / serine-pyruvate transaminase: KLP38_21965.
- D-Glycerate => 2-Phospho-D-glycerate. D-Glycerate + ATP <=> 2-Phospho-D-glycerate + ADP (R08572, EC 2.7.1.165). Catalysed by glycerate 2-kinase: KLP38_02085, KLP38_16285.
- Acetyl phosphate <=> Acetyl-CoA. Acetyl-CoA + Orthophosphate <=> CoA + Acetyl phosphate (R00230, EC 2.3.1.8). Catalysed by phosphate acetyltransferase: KLP38_02865.
- 10-Formyltetrahydrofolate => 5,10-Methenyltetrahydrofolate. 5,10-Methenyltetrahydrofolate + H2O <=> 10-Formyltetrahydrofolate + H+ (R01655, EC 3.5.4.9). Catalysed by methylenetetrahydrofolate dehydrogenase (NADP+) / methenyltetrahydrofolate cyclohydrolase: folD (KLP38_06380).
- 5,10-Methenyltetrahydrofolate => 5,10-Methylenetetrahydrofolate. 5,10-Methylenetetrahydrofolate + NADP+ <=> 5,10-Methenyltetrahydrofolate + NADPH (R01220, EC 1.5.1.5). Catalysed by methylenetetrahydrofolate dehydrogenase (NADP+) / methenyltetrahydrofolate cyclohydrolase: folD.
- 5,10-Methylenetetrahydrofolate => 5-Methyltetrahydrofolate. 5-Methyltetrahydrofolate + NAD+ <=> 5,10-Methylenetetrahydrofolate + NADH + H+ (R07168, EC 1.5.1.54). Catalysed by methylenetetrahydrofolate reductase (NADH): metF (KLP38_00975).
- 6-Phospho-D-gluconate => 2-Dehydro-3-deoxy-6-phospho-D-gluconate. 6-Phospho-D-gluconate <=> 2-Dehydro-3-deoxy-6-phospho-D-gluconate + H2O (R02036, EC 4.2.1.12). Catalysed by phosphogluconate dehydratase: edd (KLP38_05015), edd (KLP38_22655).
- L-Serine => O-Acetyl-L-serine. L-Serine + Acetyl-CoA <=> O-Acetyl-L-serine + CoA (R00586, EC 2.3.1.30). Catalysed by serine O-acetyltransferase: cysE (KLP38_05645).
- 2-Oxoglutarate <=> L-Glutamate. L-Glutamate + NADP+ + H2O <=> 2-Oxoglutarate + Ammonia + NADPH + H+ (R00248, EC 1.4.1.3). Catalysed by glutamate dehydrogenase (NAD(P)+): KLP38_02050.
- Succinyl-CoA <=> Succinate. Succinyl-CoA + Acetate <=> Acetyl-CoA + Succinate (R10343, EC 2.8.3.18). Catalysed by succinyl-CoA:acetate CoA-transferase: KLP38_26655.
- 2-Methylcitrate => 2-Methyl-trans-aconitate. 2-Methylcitrate <=> 2-Methyl-trans-aconitate + H2O (R11263, EC 4.2.1.117). Catalysed by 2-methylcitrate dehydratase (2-methyl-trans-aconitate forming): acnD (KLP38_08755).
- 2-Methyl-trans-aconitate <=> (Z)-But-2-ene-1,2,3-tricarboxylate (R11264, EC 5.3.3.-). Catalysed by 2-methylaconitate isomerase: prpF (KLP38_08760).
- (Z)-But-2-ene-1,2,3-tricarboxylate <=> (2S,3R)-3-Hydroxybutane-1,2,3-tricarboxylate. (2S,3R)-3-Hydroxybutane-1,2,3-tricarboxylate <=> (Z)-But-2-ene-1,2,3-tricarboxylate + H2O (R04425, EC 4.2.1.99). Catalysed by aconitate hydratase 2 / 2-methylisocitrate dehydratase: acnB; aconitate hydratase A / 2-methylisocitrate dehydratase: acnA.
- (S)-Malate <=> Acetyl-CoA + Glyoxylate. (S)-Malate + CoA <=> Acetyl-CoA + H2O + Glyoxylate (R00472, EC 2.3.3.9). Catalysed by malate synthase: aceB (KLP38_09290).
- Pyruvate => Acetyl-CoA. Pyruvate + CoA + NAD+ <=> Acetyl-CoA + CO2 + NADH + H+ (R00209, EC 1.2.1.104). Catalysed by pyruvate dehydrogenase E1 component: aceE (KLP38_06400).
- 2-Oxoglutarate => Succinyl-CoA. 2-Oxoglutarate + CoA + NAD+ <=> Succinyl-CoA + CO2 + NADH + H+ (R08549, EC 1.2.1.105). Catalysed by 2-oxoglutarate dehydrogenase E2 component (dihydrolipoamide succinyltransferase): odhB (KLP38_09965).
- L-Serine => Ammonia + Pyruvate. L-Serine <=> Pyruvate + Ammonia (R00220, EC 4.3.1.19). Catalysed by threonine dehydratase: ilvA (KLP38_01830).
- Formate => CO2. Formate + NAD+ <=> H+ + CO2 + NADH (R00519, EC 1.17.1.9). Catalysed by formate dehydrogenase major subunit: fdhF (KLP38_02820); formate dehydrogenase iron-sulfur subunit: KLP38_02815.
- Formaldehyde => Formate. S-Formylglutathione + H2O <=> Formate + Glutathione (R00527, EC 3.1.2.12). Catalysed by S-formylglutathione hydrolase: fghA (KLP38_27735).
- D-Glucono-1,5-lactone => D-Gluconic acid. D-Glucono-1,5-lactone + H2O <=> D-Gluconic acid (R01519, EC 3.1.1.17). Catalysed by gluconolactonase: KLP38_17515.

Name of this pathway: Carbon metabolism - Cupriavidus sp. EM10
KEGG pathway cupe01200
Class: Pathway map

Carbon metabolism is the most basic aspect of life. This map presents an overall view of central carbon metabolism, where the number of carbons is shown for each compound denoted by a circle, excluding a cofactor (CoA, CoM, THF, or THMPT) that is replaced by an asterisk. The map contains carbon utilization pathways of glycolysis (map00010), pentose phosphate pathway (map00030), and citrate cycle (map00020), and six known carbon fixation pathways (map00710 and map00720) as well as some pathways of methane metabolism (map00680). The six carbon fixation pathways are: (1) reductive pentose phosphate cycle (Calvin cycle) in plants and cyanobacteria that perform oxygenic photosynthesis, (2) reductive citrate cycle in photosynthetic green sulfur bacteria and some chemolithoautotrophs, (3) 3-hydroxypropionate bi-cycle in photosynthetic green nonsulfur bacteria, two variants of 4-hydroxybutyrate pathways in Crenarchaeota called (4) hydroxypropionate-hydroxybutyrate cycle and (5) dicarboxylate-hydroxybutyrate cycle, and (6) reductive acetyl-CoA pathway in methanogenic bacteria.

## Modules complete in this genome
- Serine biosynthesis, glycerate-3P => serine (M00020)
- Citrate cycle, first carbon oxidation, oxaloacetate => 2-oxoglutarate (M00010)
- Glyoxylate cycle (M00012)
- Glycolysis, core module involving three-carbon compounds (M00002)
- Pentose phosphate pathway, non-oxidative phase, fructose-6P => ribose-5P (M00007)
- Phosphate acetyltransferase-acetate kinase pathway, acetyl-CoA => acetate (M00579)
